One subsystem of AcholeplasmataceaeBacterium.mdl (vicru93/Community-scale-metabolic-modelling-in-AD), a genome-scale metabolic model of an organism or community that the file does not name: 15 reactions.
The model file names no subsystems; reactions are grouped by the subsystem or pathway that their identifiers have in BiGG, VMH, KEGG or MetaCyc, so a group may be only a fragment of its pathway.

reaction | equation | compartment | EC | gene rule | PMID
5-aminolevulinate hydro-lyase (adding 5-aminolevulinate and cyclizing; porphobilinogen-forming) | 2 5-Aminolevulinate -> 2 H2O + H+ + Porphobilinogen | cytosol | 4.2.1.24 | - | -
porphobilinogen:(4-[2-carboxyethyl]-3-[carboxymethyl]pyrrol-2-yl)methyltransferase (hydrolysing) | 4 Porphobilinogen + H2O -> Hydroxymethylbilane + 4 NH3 | cytosol | 4.3.1.8, 2.5.1.61 | - | -
Hydroxymethylbilane hydro-lyase(cyclizing) | Hydroxymethylbilane -> UroporphyrinogenIII + H2O | cytosol | 4.2.1.75 | - | -
S-Adenosyl-L-methionine:uroporphyrin-III C-methyltransferase | 2 S-Adenosyl-L-methionine + UroporphyrinogenIII -> 2 S-Adenosyl-homocysteine + H+ + Precorrin 2 | cytosol | 2.1.1.107 | - | -
S-Adenosyl-L-methionine:uroporphyrin-III C-methyltransferase | Precorrin 2 + NAD -> Sirohydrochlorin + NADH + 2 H+ | cytosol | 1.3.1.76 | - | -
S-Adenosyl-L-methionine:uroporphyrin-III C-methyltransferase | Sirohydrochlorin + Fe2+ -> 2 H+ + Siroheme | cytosol | 4.99.1.4 | - | -
Uroporphyrinogen-III carboxy-lyase | 4 H+ + UroporphyrinogenIII -> 4 CO2 + CoproporphyrinogenIII | cytosol | 4.1.1.37 | - | -
coproporphyrinogen-III:S-adenosyl-L-methionine oxidoreductase(decarboxylating) | CoproporphyrinogenIII + 2 S-Adenosyl-L-methionine -> 2 CO2 + 2 L-Methionine + ProtoporphyrinogenIX + 2 5'-Deoxyadenosine | cytosol | 1.3.98.3, 1.3.99.22 | - | -
ATP:cobinamide Cobeta-adenosyltransferase | ATP + H+ + Cobinamide -> Triphosphate + Adenosyl cobinamide | cytosol | 2.5.1.17 | - | -
Adenosyl cobinamide kinase | Adenosyl cobinamide + ATP -> Adenosyl cobinamide phosphate + ADP + H+ | cytosol | 2.7.1.156 | - | -
Adenosyl cobinamide phosphate guanyltransferase | GTP + Adenosyl cobinamide phosphate -> Adenosylcobinamide-GDP + PPi + H+ | cytosol | 2.7.7.62 | - | -
Adenosylcobalamin 5'-phosphate synthase | alpha-Ribazole + Adenosylcobinamide-GDP -> H+ + GMP + Calomide | cytosol | 2.7.8.26 | - | -
Nicotinate-nucleotide:dimethylbenzimidazole phospho-D-ribosyltransferase | Nicotinate ribonucleotide + Dimethylbenzimidazole -> H+ + Niacin + alpha-Ribazole 5'-phosphate | cytosol | 2.4.2.21 | - | -
alpha-ribazole 5-phosphate phosphatase | alpha-Ribazole 5'-phosphate + H2O -> alpha-Ribazole + Phosphate | cytosol | 3.1.3.73 | - | -
protoheme ferro-lyase (protoporphyrin-forming) | Protoporphyrin + Fe2+ -> Heme + 2 H+ | cytosol | 4.99.1.1 | - | -

Subsystem: Porphyrin and chlorophyll metabolism